Fructose and mannose metabolism in an organism that the file does not name
Subsystem of Published model iVS941_fixed, a genome-scale metabolic model of an organism that the file does not name. It holds 2 reactions.
The model file names no subsystems; reactions are grouped by the subsystem or pathway that their identifiers have in BiGG, VMH, KEGG or MetaCyc, so a group may be only a fragment of its pathway.

1. D-Fructose 1-phosphate D-glyceraldehyde-3-phosphate-lyase, EC 4.1.2.13
   D-Fructose 1-phosphate ⇌ Dihydroxyacetone phosphate + D-Glyceraldehyde  (cytoplasm)

2. mannose-1-phosphate guanylyltransferase GDP reversible
   GDP C10H12N5O11P2 + H+ + D-Mannose 1-phosphate ⇌ GDP-D-mannose + Phosphate  (cytoplasm)